MegaModel for ASV01464;seqs=6653;samples=108 from 1 members (ModelSEED/MicrobiomeNotebooks): Glycerophospholipid metabolism
Organism: an organism or community that the file does not name
107 reactions and 10 genes.
The model file names no subsystems; reactions are grouped by the subsystem or pathway that their identifiers have in BiGG, VMH, KEGG or MetaCyc, so a group may be only a fragment of its pathway.

1. 14-methyl-hexa-decanoyl-ACP[acyl-carrier-protein] transferase (AIHPDCOATA), EC 2.3.1.180
   14-methyl-hexa-decanoyl-ACP + CoA ⇌ acyl carrier protein + fa12coa,Anteiso-C17:0 CoA Anteisoheptadecanoyl-CoA  (cytosol)
   Genes: SFHG_RS03585

2. 2-methylbutanoyl-CoA[acyl-carrier-protein] transferase (2MBCOATA), EC 2.3.1.180
   2-methylbutanoyl-CoA(4-) + acyl carrier protein ⇌ 2-methylbutanoyl-ACP,2-methylbutyryl-ACP + CoA  (cytosol)
   Genes: SFHG_RS03585

3. 12-methyl-tetra-decanoyl-ACP[acyl-carrier-protein] transferase (AIPDCOATA), EC 2.3.1.180
   12-methyl-tetra-decanoyl-ACP + CoA ⇌ acyl carrier protein + fa4coa,Anteiso-C15:0 CoA Anteisopentadecanoyl-CoA  (cytosol)
   Genes: SFHG_RS03585

4. 2-methylpropionyl-CoA[acyl-carrier-protein] transferase (IBCOATA), EC 2.3.1.180
   acyl carrier protein + isobutyryl-CoA(4-) ⇌ 2-methylpropionyl-ACP,isobutyryl-ACP + CoA  (cytosol)
   Genes: SFHG_RS03585

5. 14-methyl-pentadecanoyl-ACP[acyl-carrier-protein] transferase (IHDCOATA), EC 2.3.1.180
   14-methyl-pentadecanoyl-ACP + CoA ⇌ acyl carrier protein + fa6coa,Iso-C16:0 CoA Isohexadecanoyl-CoA  (cytosol)
   Genes: SFHG_RS03585

6. 15-methyl-hexa-decanoyl-ACP[acyl-carrier-protein] transferase (IHPDCOATA), EC 2.3.1.180
   15-methyl-hexa-decanoyl-ACP + CoA ⇌ acyl carrier protein + fa11coa, Iso-C17:0 CoA Isoheptadecanoyl-CoA  (cytosol)
   Genes: SFHG_RS03585

7. 13-methyl-tetra-decanoyl-ACP[acyl-carrier-protein] transferase (IPDCOATA), EC 2.3.1.180
   13-methyl-tetra-decanoyl-ACP + CoA ⇌ acyl carrier protein + fa3coa,Iso-C15:0 CoA Isopentadecanoyl-CoA  (cytosol)
   Genes: SFHG_RS03585

8. 12-methyl-tridecanoyl-ACP[acyl-carrier-protein] transferase (ITDCOATA), EC 2.3.1.180
   12-methyl-tridecanoyl-ACP + CoA ⇌ acyl carrier protein + fa1coa,Iso-C14:0 CoA Isotetradecanoyl-CoA  (cytosol)
   Genes: SFHG_RS03585

9. 3-methylbutanoyl-CoA[acyl-carrier-protein] transferase (IVCOATA), EC 2.3.1.180
   Isovaleryl-CoA + acyl carrier protein ⇌ 3-methylbutanoyl-ACP,isovaleryl-ACP + CoA  (cytosol)
   Genes: SFHG_RS03585

10. hexadecanoyl-ACP[acyl-carrier-protein] transferase (PMTCOATA), EC 2.3.1.180
   CoA + Palmitoyl-ACP (n-C16:0ACP) ⇌ acyl carrier protein + Palmitoyl-CoA (n-C16:0CoA)  (cytosol)
   Genes: SFHG_RS03585

11. stearyl-ACP[acyl-carrier-protein] transferase (STCOATA), EC 2.3.1.180
   CoA + Octadecanoyl-ACP (n-C18:0ACP) ⇌ acyl carrier protein + Stearoyl-CoA (n-C18:0CoA)  (cytosol)
   Genes: SFHG_RS03585

12. tetradecanoyl-ACP[acyl-carrier-protein] transferase (TDCOATA), EC 2.3.1.180
   CoA + Myristoyl-ACP (n-C14:0ACP) ⇌ acyl carrier protein + Tetradecanoyl-CoA (n-C14:0CoA)  (cytosol)
   Genes: SFHG_RS03585

13. myristoyl-1-acylglycerol-3-phosphate O-acyltransferase (ACOAAGPAT140), EC 2.3.1.51
   1-tetradecanoyl-sn-glycerol 3-phosphate + Tetradecanoyl-CoA (n-C14:0CoA) → 1,2-ditetradecanoyl-sn-glycerol 3-phosphate + CoA  (cytosol)
   Genes: SFHG_RS07945

14. CDP-diacylglycerol synthetase (n-C14:0) (DASYN140), EC 2.7.7.41
   CTP + H+ + 1,2-ditetradecanoyl-sn-glycerol 3-phosphate → CDP-1,2-ditetradecanoylglycerol + Diphosphate  (cytosol)
   Genes: SFHG_RS09540

15. Phosphatidylglycerol synthase (n-C14:0) (PGSA140), EC 2.7.8.5
   CDP-1,2-ditetradecanoylglycerol + Glycerol 3-phosphate → CMP + H+ + Phosphatidylglycerophosphate (ditetradecanoyl, n-C14:0)  (cytosol)
   Genes: SFHG_RS04230 or SFHG_RS04375

16. phosphatidylglycerol phosphate phosphatase (n-C14:0) (PGPP140), EC 3.1.3.27
   Phosphatidylglycerophosphate (ditetradecanoyl, n-C14:0) + H2O → Phosphatidylglycerol (ditetradecanoyl, n-C14:0) + phosphate  (cytosol)
   Genes: SFHG_RS01945

17. stearoyl-1-acylglycerol-3-phosphate O-acyltransferase (ACOAAGPAT180), EC 2.3.1.51
   1-octadecanoyl-sn-glycerol 3-phosphate + Stearoyl-CoA (n-C18:0CoA) → 1,2-dioctadecanoyl-sn-glycerol 3-phosphate + CoA  (cytosol)
   Genes: SFHG_RS07945

18. CDP-diacylglycerol synthetase (n-C18:0) (DASYN180), EC 2.7.7.41
   CTP + H+ + 1,2-dioctadecanoyl-sn-glycerol 3-phosphate → CDP-1,2-dioctadecanoylglycerol + Diphosphate  (cytosol)
   Genes: SFHG_RS09540

19. Phosphatidylglycerol synthase (n-C18:0) (PGSA180), EC 2.7.8.5
   CDP-1,2-dioctadecanoylglycerol + Glycerol 3-phosphate → CMP + H+ + Phosphatidylglycerophosphate (dioctadecanoyl, n-C18:0)  (cytosol)
   Genes: SFHG_RS04375 or SFHG_RS04230

20. phosphatidylglycerol phosphate phosphatase (n-C18:0) (PGPP180), EC 3.1.3.27
   Phosphatidylglycerophosphate (dioctadecanoyl, n-C18:0) + H2O → Phosphatidylglycerol (dioctadecanoyl, n-C18:0) + phosphate  (cytosol)
   Genes: SFHG_RS01945

21. stearoyl-cardiolipin synthase (CLPNS180), EC 2.7.8.-
   2 Phosphatidylglycerol (dioctadecanoyl, n-C18:0) ⇌ cardiolipin (tetraoctadecanoyl, n-C18:0) + Glycerol  (cytosol)

22. anteisoheptadecanoyl-cardiolipin synthase (CLPNSAI17), EC 2.7.8.-
   2 Phosphatidylglycerol (14-methyl-hexadecanoyl, anteiso-C17) ⇌ cardiolipin (14-methyl-hexadecanoyl, anteiso-C17) + Glycerol  (cytosol)

23. isoheptadecanoyl-cardiolipin synthase (CLPNSI17), EC 2.7.8.-
   2 Phosphatidylglycerol (15-methyl-hexadecanoyl, iso-C17) ⇌ cardiolipin (15-methyl-hexadecanoyl, iso-C17) + Glycerol  (cytosol)

24. Phosphatidylserine syntase (n-C18:0) (PSSA180), EC 2.7.8.8
   CDP-1,2-dioctadecanoylglycerol + L-serine → CMP + H+ + phosphatidylserine (dioctadecanoyl, n-C18:0)  (cytosol)

25. Phosphatidylserine decarboxylase (n-C18:0) (PSD180), EC 4.1.1.65
   phosphatidylserine (dioctadecanoyl, n-C18:0) + H+ → phosphatidylethanolamine (dioctadecanoyl, n-C18:0) + CO2  (cytosol)

26. palmitoyl-1-acylglycerol-3-phosphate O-acyltransferase (ACOAAGPAT160), EC 2.3.1.51
   1-hexadecanoyl-sn-glycerol 3-phosphate + Palmitoyl-CoA (n-C16:0CoA) → 1,2-dihexadecanoyl-sn-glycerol 3-phosphate + CoA  (cytosol)
   Genes: SFHG_RS07945

27. CDP-diacylglycerol synthetase (n-C16:0) (DASYN160), EC 2.7.7.41
   CTP + H+ + 1,2-dihexadecanoyl-sn-glycerol 3-phosphate → CDP-1,2-dihexadecanoylglycerol + Diphosphate  (cytosol)
   Genes: SFHG_RS09540

28. Phosphatidylglycerol synthase (n-C16:0) (PGSA160), EC 2.7.8.5
   CDP-1,2-dihexadecanoylglycerol + Glycerol 3-phosphate → CMP + H+ + Phosphatidylglycerophosphate (dihexadecanoyl, n-C16:0)  (cytosol)
   Genes: SFHG_RS04230 or SFHG_RS04375

29. phosphatidylglycerol phosphate phosphatase (n-C16:0) (PGPP160), EC 3.1.3.27
   Phosphatidylglycerophosphate (dihexadecanoyl, n-C16:0) + H2O → Phosphatidylglycerol (dihexadecanoyl, n-C16:0) + phosphate  (cytosol)
   Genes: SFHG_RS01945

30. isotetradecanoyl-1-acylglycerol-3-phosphate O-acyltransferase (ACOAAGPATI14), EC 2.3.1.51
   1-isotetradecanoyl-sn-glycerol 3-phosphate (12-methyl-tridecanoyl, iso-C14) + fa1coa,Iso-C14:0 CoA Isotetradecanoyl-CoA → 1,2-diisotetradecanoyl-sn-glycerol 3-phosphate (12-methyl-tridecanoyl, iso-C14) + CoA + H+  (cytosol)
   Genes: SFHG_RS07945

31. isotetradecanoyl-phosphatidate cytidylyltransferase (DASYNI14), EC 2.7.7.41
   CTP + H+ + 1,2-diisotetradecanoyl-sn-glycerol 3-phosphate (12-methyl-tridecanoyl, iso-C14) → CDP-1,2-diisotetradecanoylglycerol (12-methyl-tridecanoyl, iso-C14) + Diphosphate  (cytosol)
   Genes: SFHG_RS09540

32. isotetradecanoyl-CDPdiacylglycerolsn-glycerol-3-phosphate 3-phosphatidyltransferase (PGSAI14), EC 2.7.8.5
   CDP-1,2-diisotetradecanoylglycerol (12-methyl-tridecanoyl, iso-C14) + Glycerol 3-phosphate → CMP + H+ + Phosphatidylglycerophosphate (12-methyltridecanoyl, iso-C14)  (cytosol)
   Genes: SFHG_RS04375 or SFHG_RS04230

33. isotetradecanoyl-Phosphatidylglycerophosphate phosphohydrolase (PGPPI14), EC 3.1.3.27
   Phosphatidylglycerophosphate (12-methyltridecanoyl, iso-C14) + H2O → Phosphatidylglycerol (12-methyltridecanoyl, iso-C14) + phosphate  (cytosol)
   Genes: SFHG_RS01945

34. isotetradecanoyl-glycerol-3-phosphate O-acyltransferase (G3PATI14), EC 2.3.1.15
   Glycerol 3-phosphate + H+ + fa1coa,Iso-C14:0 CoA Isotetradecanoyl-CoA → 1-isotetradecanoyl-sn-glycerol 3-phosphate (12-methyl-tridecanoyl, iso-C14) + CoA  (cytosol)
   Genes: SFHG_RS05040 and SFHG_RS07920

35. isopentadecanoyl-1-acylglycerol-3-phosphate O-acyltransferase (ACOAAGPATI15), EC 2.3.1.51
   1-isopentadecanoyl-sn-glycerol 3-phosphate (13-methyl-tetradecanoyl, iso-C15) + fa3coa,Iso-C15:0 CoA Isopentadecanoyl-CoA → 1,2-diisopentadecanoyl-sn-glycerol 3-phosphate (13-methyl-tetradecanoyl, iso-C15) + CoA + H+  (cytosol)
   Genes: SFHG_RS07945

36. isopentadecanoyl-phosphatidate cytidylyltransferase (DASYNI15), EC 2.7.7.41
   CTP + H+ + 1,2-diisopentadecanoyl-sn-glycerol 3-phosphate (13-methyl-tetradecanoyl, iso-C15) → CDP-1,2-diisopentadecanoylglycerol (13-methyl-tetradecanoyl, iso-C15) + Diphosphate  (cytosol)
   Genes: SFHG_RS09540

37. isopentadecanoyl-CDPdiacylglycerolsn-glycerol-3-phosphate 3-phosphatidyltransferase (PGSAI15), EC 2.7.8.5
   CDP-1,2-diisopentadecanoylglycerol (13-methyl-tetradecanoyl, iso-C15) + Glycerol 3-phosphate → CMP + H+ + Phosphatidylglycerophosphate (13-methyltetradecanoyl, iso-C15)  (cytosol)
   Genes: SFHG_RS04375 or SFHG_RS04230

38. isopentadecanoyl-Phosphatidylglycerophosphate phosphohydrolase (PGPPI15), EC 3.1.3.27
   Phosphatidylglycerophosphate (13-methyltetradecanoyl, iso-C15) + H2O → Phosphatidylglycerol (13-methyltetradecanoyl, iso-C15) + phosphate  (cytosol)
   Genes: SFHG_RS01945

39. isopentadecanoyl-glycerol-3-phosphate O-acyltransferase (G3PATI15), EC 2.3.1.15
   Glycerol 3-phosphate + H+ + fa3coa,Iso-C15:0 CoA Isopentadecanoyl-CoA → 1-isopentadecanoyl-sn-glycerol 3-phosphate (13-methyl-tetradecanoyl, iso-C15) + CoA  (cytosol)
   Genes: SFHG_RS05040 and SFHG_RS07920

40. isoheptadecanoyl-1-acylglycerol-3-phosphate O-acyltransferase (ACOAAGPATI17), EC 2.3.1.51
   1-isoheptadecanoyl-sn-glycerol 3-phosphate (15-methyl-hexadecanoyl, iso-C17) + fa11coa, Iso-C17:0 CoA Isoheptadecanoyl-CoA → 1,2-diisoheptadecanoyl-sn-glycerol 3-phosphate (15-methyl-hexadecanoyl, iso-C17) + CoA  (cytosol)
   Genes: SFHG_RS07945

41. isoheptadecanoyl-phosphatidate cytidylyltransferase (DASYNI17), EC 2.7.7.41
   CTP + H+ + 1,2-diisoheptadecanoyl-sn-glycerol 3-phosphate (15-methyl-hexadecanoyl, iso-C17) → CDP-1,2-diisoheptadecanoylglycerol (15-methyl-hexadecanoyl, iso-C17) + Diphosphate  (cytosol)
   Genes: SFHG_RS09540

42. isoheptadecanoyl-CDPdiacylglycerolsn-glycerol-3-phosphate 3-phosphatidyltransferase (PGSAI17), EC 2.7.8.5
   CDP-1,2-diisoheptadecanoylglycerol (15-methyl-hexadecanoyl, iso-C17) + Glycerol 3-phosphate → CMP + H+ + Phosphatidylglycerophosphate (15-methyl-hexadecanoyl, iso-C17)  (cytosol)
   Genes: SFHG_RS04375 or SFHG_RS04230

43. isoheptadecanoyl-Phosphatidylglycerophosphate phosphohydrolase (PGPPI17), EC 3.1.3.27
   Phosphatidylglycerophosphate (15-methyl-hexadecanoyl, iso-C17) + H2O → Phosphatidylglycerol (15-methyl-hexadecanoyl, iso-C17) + phosphate  (cytosol)
   Genes: SFHG_RS01945

44. isoheptadecanoyl-CDPdiacylglycerol-serine O-phosphatidyltransferase (PSSAI17), EC 2.7.8.8
   CDP-1,2-diisoheptadecanoylglycerol (15-methyl-hexadecanoyl, iso-C17) + L-serine → CMP + H+ + Phosphatidylserine (15-methyl-hexadecanoyl, iso-C17)  (cytosol)

45. isoheptadecanoyl-phosphatidylserine decarboxylase (PSDI17), EC 4.1.1.65
   Phosphatidylserine (15-methyl-hexadecanoyl, iso-C17) + H+ → Phosphatidylethanolamine (15-methyl-hexadecanoyl, iso-C17) + CO2  (cytosol)

46. isoheptadecanoyl-phosphatidic acid phosphatase (PAI17P), EC 3.1.3.4
   H2O + 1,2-diisoheptadecanoyl-sn-glycerol 3-phosphate (15-methyl-hexadecanoyl, iso-C17) → 1,2-Diisoheptadecanoyl-sn-glycerol + phosphate  (cytosol)

47. isoheptadecanoyl-Diacylglycerol kinase (IHDGK), EC 2.7.1.107
   1,2-Diisoheptadecanoyl-sn-glycerol + ATP → ADP + H+ + 1,2-diisoheptadecanoyl-sn-glycerol 3-phosphate (15-methyl-hexadecanoyl, iso-C17)  (cytosol)
   Genes: SFHG_RS04160

48. isoheptadecanoyl-glycerol-3-phosphate O-acyltransferase (G3PATI17), EC 2.3.1.15
   Glycerol 3-phosphate + fa11coa, Iso-C17:0 CoA Isoheptadecanoyl-CoA → 1-isoheptadecanoyl-sn-glycerol 3-phosphate (15-methyl-hexadecanoyl, iso-C17) + CoA  (cytosol)
   Genes: SFHG_RS07920 and SFHG_RS05040

49. isohexadecanoyl-1-acylglycerol-3-phosphate O-acyltransferase (ACOAAGPATI16), EC 2.3.1.51
   1-isohexadecanoyl-sn-glycerol 3-phosphate (14-methyl-pentadecanoyl, iso-C16) + fa6coa,Iso-C16:0 CoA Isohexadecanoyl-CoA → 1,2-diisohexadecanoyl-sn-glycerol 3-phosphate (14-methyl-pentadecanoyl, iso-C16) + CoA + H+  (cytosol)
   Genes: SFHG_RS07945

50. isohexadecanoyl-phosphatidate cytidylyltransferase (DASYNI16), EC 2.7.7.41
   CTP + H+ + 1,2-diisohexadecanoyl-sn-glycerol 3-phosphate (14-methyl-pentadecanoyl, iso-C16) → CDP-1,2-diisohexadecanoylglycerol (14-methyl-pentadecanoyl, iso-C16) + Diphosphate  (cytosol)
   Genes: SFHG_RS09540

51. isohexadecanoyl-CDPdiacylglycerolsn-glycerol-3-phosphate 3-phosphatidyltransferase (PGSAI16), EC 2.7.8.5
   CDP-1,2-diisohexadecanoylglycerol (14-methyl-pentadecanoyl, iso-C16) + Glycerol 3-phosphate → CMP + H+ + Phosphatidylglycerophosphate (14-methylpentadecanoyl, iso-C16)  (cytosol)
   Genes: SFHG_RS04375 or SFHG_RS04230

52. isohexadecanoyl-Phosphatidylglycerophosphate phosphohydrolase (PGPPI16), EC 3.1.3.27
   Phosphatidylglycerophosphate (14-methylpentadecanoyl, iso-C16) + H2O → Phosphatidylglycerol (14-methylpentadecanoyl, iso-C16) + phosphate  (cytosol)
   Genes: SFHG_RS01945

53. isohexadecanoyl-glycerol-3-phosphate O-acyltransferase (G3PATI16), EC 2.3.1.15
   Glycerol 3-phosphate + H+ + fa6coa,Iso-C16:0 CoA Isohexadecanoyl-CoA → 1-isohexadecanoyl-sn-glycerol 3-phosphate (14-methyl-pentadecanoyl, iso-C16) + CoA  (cytosol)
   Genes: SFHG_RS07920 and SFHG_RS05040

54. anteisopentadecanoyl-1-acylglycerol-3-phosphate O-acyltransferase (ACOAAGPATAI15), EC 2.3.1.51
   1-anteisopentadecanoyl-sn-glycerol 3-phosphate (12-methyl-tetradecanoyl, anteiso-C15) + fa4coa,Anteiso-C15:0 CoA Anteisopentadecanoyl-CoA → 1,2-dianteisopentadecanoyl-sn-glycerol 3-phosphate (12-methyl-tetradecanoyl, anteiso-C15) + CoA + H+  (cytosol)
   Genes: SFHG_RS07945

55. anteisopentadecanoyl-phosphatidate cytidylyltransferase (DASYNAI15), EC 2.7.7.41
   CTP + H+ + 1,2-dianteisopentadecanoyl-sn-glycerol 3-phosphate (12-methyl-tetradecanoyl, anteiso-C15) → CDP-1,2-dianteisopentadecanoylglycerol (12-methyl-tetradecanoyl, anteiso-C15) + Diphosphate  (cytosol)
   Genes: SFHG_RS09540

56. anteisopentadecanoyl-CDPdiacylglycerolsn-glycerol-3-phosphate 3-phosphatidyltransferase (PGSAAI15), EC 2.7.8.5
   CDP-1,2-dianteisopentadecanoylglycerol (12-methyl-tetradecanoyl, anteiso-C15) + Glycerol 3-phosphate → CMP + H+ + Phosphatidylglycerophosphate (12-methyl-tetradecanoyl, anteiso-C15)  (cytosol)
   Genes: SFHG_RS04230 or SFHG_RS04375

57. anteisopentadecanoyl-Phosphatidylglycerophosphate phosphohydrolase (PGPPAI15), EC 3.1.3.27
   Phosphatidylglycerophosphate (12-methyl-tetradecanoyl, anteiso-C15) + H2O → Phosphatidylglycerol (12-methyl-tetradecanoyl, anteiso-C15) + phosphate  (cytosol)
   Genes: SFHG_RS01945

58. anteisopentadecanoyl-glycerol-3-phosphate O-acyltransferase (G3PATAI15), EC 2.3.1.15
   fa4coa,Anteiso-C15:0 CoA Anteisopentadecanoyl-CoA + Glycerol 3-phosphate + H+ → 1-anteisopentadecanoyl-sn-glycerol 3-phosphate (12-methyl-tetradecanoyl, anteiso-C15) + CoA  (cytosol)
   Genes: SFHG_RS07920 and SFHG_RS05040

59. anteisoheptadecanoyl-1-acylglycerol-3-phosphate O-acyltransferase (ACOAAGPATAI17), EC 2.3.1.51
   1-anteisoheptadecanoyl-sn-glycerol 3-phosphate (14-methyl-hexadecanoyl, anteiso-C17) + fa12coa,Anteiso-C17:0 CoA Anteisoheptadecanoyl-CoA → 1,2-dianteisoheptadecanoyl-sn-glycerol 3-phosphate (14-methyl-hexadecanoyl, anteiso-C17) + CoA  (cytosol)
   Genes: SFHG_RS07945

60. anteisoheptadecanoyl-phosphatidate cytidylyltransferase (DASYNAI17), EC 2.7.7.41
   CTP + H+ + 1,2-dianteisoheptadecanoyl-sn-glycerol 3-phosphate (14-methyl-hexadecanoyl, anteiso-C17) → CDP-1,2-dianteisoheptadecanoylglycerol (14-methyl-hexadecanoyl, anteiso-C17) + Diphosphate  (cytosol)
   Genes: SFHG_RS09540

61. anteisoheptadecanoyl-CDPdiacylglycerolsn-glycerol-3-phosphate 3-phosphatidyltransferase (PGSAAI17), EC 2.7.8.5
   CDP-1,2-dianteisoheptadecanoylglycerol (14-methyl-hexadecanoyl, anteiso-C17) + Glycerol 3-phosphate → CMP + H+ + Phosphatidylglycerophosphate (14-methyl-hexadecanoyl, anteiso-C17)  (cytosol)
   Genes: SFHG_RS04230 or SFHG_RS04375

62. anteisoheptadecanoyl-Phosphatidylglycerophosphate phosphohydrolase (PGPPAI17), EC 3.1.3.27
   Phosphatidylglycerophosphate (14-methyl-hexadecanoyl, anteiso-C17) + H2O → Phosphatidylglycerol (14-methyl-hexadecanoyl, anteiso-C17) + phosphate  (cytosol)
   Genes: SFHG_RS01945

63. anteisoheptadecanoyl-CDPdiacylglycerol-serine O-phosphatidyltransferase (PSSAAI17), EC 2.7.8.8
   CDP-1,2-dianteisoheptadecanoylglycerol (14-methyl-hexadecanoyl, anteiso-C17) + L-serine → CMP + H+ + Phosphatidylserine (14-methyl-hexadecanoyl, anteiso-C17)  (cytosol)

64. anteisoheptadecanoyl-phosphatidylserine decarboxylase (PSDAI17), EC 4.1.1.65
   Phosphatidylserine (14-methyl-hexadecanoyl, anteiso-C17) + H+ → Phosphatidylethanolamine (14-methyl-hexadecanoyl, anteiso-C17) + CO2  (cytosol)

65. anteisoheptadecanoyl-phosphatidic acid phosphatase (PAAI17P), EC 3.1.3.4
   H2O + 1,2-dianteisoheptadecanoyl-sn-glycerol 3-phosphate (14-methyl-hexadecanoyl, anteiso-C17) → 1,2-Dianteisoheptadecanoyl-sn-glycerol + phosphate  (cytosol)

66. anteisoheptadecanoyl-UDP-glucosyltransferase (monoglucosyl) (AIHDUDPMG)
   1,2-Dianteisoheptadecanoyl-sn-glycerol + UDPglucose ⇌ Monoglucosyl-1,2 dianteisoheptadecanoylglycerol + UDP + H+  (cytosol)

67. anteisoheptadecanoyl-UDP-glucosyltransferase (diglucosyl) (AIHDUPDG)
   Monoglucosyl-1,2 dianteisoheptadecanoylglycerol + UDPglucose ⇌ Diglucosyl-1,2 dianteisoheptadecanoylglycerol + H+ + UDP  (cytosol)

68. anteisoheptadecanoyl-Diacylglycerol kinase (IAHDGK), EC 2.7.1.107
   1,2-Dianteisoheptadecanoyl-sn-glycerol + ATP → ADP + H+ + 1,2-dianteisoheptadecanoyl-sn-glycerol 3-phosphate (14-methyl-hexadecanoyl, anteiso-C17)  (cytosol)
   Genes: SFHG_RS04160

69. anteisoheptadecanoyl-glycerol-3-phosphate O-acyltransferase (G3PATAI17), EC 2.3.1.15
   fa12coa,Anteiso-C17:0 CoA Anteisoheptadecanoyl-CoA + Glycerol 3-phosphate → 1-anteisoheptadecanoyl-sn-glycerol 3-phosphate (14-methyl-hexadecanoyl, anteiso-C17) + CoA  (cytosol)
   Genes: SFHG_RS05040 and SFHG_RS07920

70. diacylglycerol kinase (n-C12:0) (DAGK120), EC 2.7.1.107
   1,2-Diacyl-sn-glycerol (didodecanoyl, n-C12:0) + ATP → ADP + H+ + 1,2-didodecanoyl-sn-glycerol 3-phosphate  (cytosol)
   Genes: SFHG_RS04160

71. CDP-diacylglycerol synthetase (n-C12:0) (DASYN120), EC 2.7.7.41
   CTP + H+ + 1,2-didodecanoyl-sn-glycerol 3-phosphate → CDP-1,2-didodecanoylglycerol + Diphosphate  (cytosol)
   Genes: SFHG_RS09540

72. Phosphatidylglycerol synthase (n-C12:0) (PGSA120), EC 2.7.8.5
   CDP-1,2-didodecanoylglycerol + Glycerol 3-phosphate → CMP + H+ + Phosphatidylglycerophosphate (didodecanoyl, n-C12:0)  (cytosol)
   Genes: SFHG_RS04230 or SFHG_RS04375

73. phosphatidylglycerol phosphate phosphatase (n-C14:0) (PGPP120), EC 3.1.3.27
   Phosphatidylglycerophosphate (didodecanoyl, n-C12:0) + H2O → Phosphatidylglycerol (didodecanoyl, n-C12:0) + phosphate  (cytosol)
   Genes: SFHG_RS01945

74. diacylglycerol kinase (n-C14:0) (DAGK140), EC 2.7.1.107
   1,2-Diacyl-sn-glycerol (ditetradecanoyl, n-C14:0) + ATP → ADP + H+ + 1,2-ditetradecanoyl-sn-glycerol 3-phosphate  (cytosol)
   Genes: SFHG_RS04160

75. diacylglycerol kinase (n-C14:1) (DAGK141), EC 2.7.1.107
   1,2-Diacyl-sn-glycerol (ditetradec-7-enoyl, n-C14:1) + ATP → ADP + H+ + 1,2-ditetradec-7-enoyl-sn-glycerol 3-phosphate  (cytosol)
   Genes: SFHG_RS04160

76. CDP-diacylglycerol synthetase (n-C14:1) (DASYN141), EC 2.7.7.41
   CTP + H+ + 1,2-ditetradec-7-enoyl-sn-glycerol 3-phosphate → CDP-1,2-ditetradec-7-enoylglycerol + Diphosphate  (cytosol)
   Genes: SFHG_RS09540

77. Phosphatidylglycerol synthase (n-C14:1) (PGSA141), EC 2.7.8.5
   CDP-1,2-ditetradec-7-enoylglycerol + Glycerol 3-phosphate → CMP + H+ + Phosphatidylglycerophosphate (ditetradec-7-enoyl, n-C14:1)  (cytosol)
   Genes: SFHG_RS04375 or SFHG_RS04230

78. phosphatidylglycerol phosphate phosphatase (n-C14:1) (PGPP141), EC 3.1.3.27
   Phosphatidylglycerophosphate (ditetradec-7-enoyl, n-C14:1) + H2O → Phosphatidylglycerol (ditetradec-7-enoyl, n-C14:1) + phosphate  (cytosol)
   Genes: SFHG_RS01945

79. diacylglycerol kinase (n-C16:0) (DAGK160), EC 2.7.1.107
   1,2-Diacyl-sn-glycerol (dihexadecanoyl, n-C16:0) + ATP → ADP + H+ + 1,2-dihexadecanoyl-sn-glycerol 3-phosphate  (cytosol)
   Genes: SFHG_RS04160

80. diacylglycerol kinase (n-C16:1) (DAGK161), EC 2.7.1.107
   1,2-Diacyl-sn-glycerol (dihexadec-9-enoyl, n-C16:1) + ATP → ADP + H+ + 1,2-dihexadec-9-enoyl-sn-glycerol 3-phosphate  (cytosol)
   Genes: SFHG_RS04160

81. CDP-diacylglycerol synthetase (n-C16:1) (DASYN161), EC 2.7.7.41
   CTP + H+ + 1,2-dihexadec-9-enoyl-sn-glycerol 3-phosphate → CDP-1,2-dihexadec-9-enoylglycerol + Diphosphate  (cytosol)
   Genes: SFHG_RS09540

82. Phosphatidylglycerol synthase (n-C16:1) (PGSA161), EC 2.7.8.5
   CDP-1,2-dihexadec-9-enoylglycerol + Glycerol 3-phosphate → CMP + H+ + Phosphatidylglycerophosphate (dihexadec-9-enoyl, n-C16:1)  (cytosol)
   Genes: SFHG_RS04230 or SFHG_RS04375

83. phosphatidylglycerol phosphate phosphatase (n-C16:1) (PGPP161), EC 3.1.3.27
   Phosphatidylglycerophosphate (dihexadec-9-enoyl, n-C16:1) + H2O → Phosphatidylglycerol (dihexadec-9-enoyl, n-C16:1) + phosphate  (cytosol)
   Genes: SFHG_RS01945

84. diacylglycerol kinase (n-C18:0) (DAGK180), EC 2.7.1.107
   1,2-Diacyl-sn-glycerol (dioctadecanoyl, n-C18:0) + ATP → ADP + H+ + 1,2-dioctadecanoyl-sn-glycerol 3-phosphate  (cytosol)
   Genes: SFHG_RS04160

85. diacylglycerol kinase (n-C18:1) (DAGK181), EC 2.7.1.107
   1,2-Diacyl-sn-glycerol (dioctadec-11-enoyl, n-C18:1) + ATP → ADP + H+ + 1,2-dioctadec-11-enoyl-sn-glycerol 3-phosphate  (cytosol)
   Genes: SFHG_RS04160

86. CDP-diacylglycerol synthetase (n-C18:1) (DASYN181), EC 2.7.7.41
   CTP + H+ + 1,2-dioctadec-11-enoyl-sn-glycerol 3-phosphate → CDP-1,2-dioctadec-11-enoylglycerol + Diphosphate  (cytosol)
   Genes: SFHG_RS09540

87. Phosphatidylglycerol synthase (n-C18:1) (PGSA181), EC 2.7.8.5
   CDP-1,2-dioctadec-11-enoylglycerol + Glycerol 3-phosphate → CMP + H+ + Phosphatidylglycerophosphate (dioctadec-11-enoyl, n-C18:1)  (cytosol)
   Genes: SFHG_RS04375 or SFHG_RS04230

88. phosphatidylglycerol phosphate phosphatase (n-C18:1) (PGPP181), EC 3.1.3.27
   Phosphatidylglycerophosphate (dioctadec-11-enoyl, n-C18:1) + H2O → Phosphatidylglycerol (dioctadec-11-enoyl, n-C18:1) + phosphate  (cytosol)
   Genes: SFHG_RS01945

89. glycerol-3-phosphate acyltransferase (C12:0) (G3PAT120), EC 2.3.1.15
   Glycerol 3-phosphate + Dodecanoyl-ACP (n-C12:0ACP) → 1-acyl-sn-glycerol 3-phosphate(2-) + acyl carrier protein  (cytosol)
   Genes: SFHG_RS07920 and SFHG_RS05040

90. 1-tetradecanoyl-sn-glycerol 3-phosphate O-acyltransferase (n-C12:0) (AGPAT120), EC 2.3.1.51
   1-acyl-sn-glycerol 3-phosphate(2-) + Dodecanoyl-ACP (n-C12:0ACP) → 1,2-didodecanoyl-sn-glycerol 3-phosphate + acyl carrier protein  (cytosol)
   Genes: SFHG_RS07945

91. glycerol-3-phosphate acyltransferase (C14:0) (G3PAT140), EC 2.3.1.15
   Glycerol 3-phosphate + Myristoyl-ACP (n-C14:0ACP) → 1-tetradecanoyl-sn-glycerol 3-phosphate + acyl carrier protein  (cytosol)
   Genes: SFHG_RS05040 and SFHG_RS07920

92. 1-tetradecanoyl-sn-glycerol 3-phosphate O-acyltransferase (n-C14:0) (AGPAT140), EC 2.3.1.51
   1-tetradecanoyl-sn-glycerol 3-phosphate + Myristoyl-ACP (n-C14:0ACP) → acyl carrier protein + 1,2-ditetradecanoyl-sn-glycerol 3-phosphate  (cytosol)
   Genes: SFHG_RS07945

93. glycerol-3-phosphate acyltransferase (C14:1) (G3PAT141), EC 2.3.1.15
   Glycerol 3-phosphate + cis-tetradec-7-enoyl-[acyl-carrier protein] (n-C14:1) → 1-tetradec-7-enoyl-sn-glycerol 3-phosphate + acyl carrier protein  (cytosol)
   Genes: SFHG_RS05040 and SFHG_RS07920

94. 1-tetradec-7-enoyl-sn-glycerol 3-phosphate O-acyltransferase (n-C14:1) (AGPAT141), EC 2.3.1.51
   1-tetradec-7-enoyl-sn-glycerol 3-phosphate + cis-tetradec-7-enoyl-[acyl-carrier protein] (n-C14:1) → 1,2-ditetradec-7-enoyl-sn-glycerol 3-phosphate + acyl carrier protein  (cytosol)
   Genes: SFHG_RS07945

95. glycerol-3-phosphate acyltransferase (C16:0) (G3PAT160), EC 2.3.1.15
   Glycerol 3-phosphate + Palmitoyl-ACP (n-C16:0ACP) → 1-hexadecanoyl-sn-glycerol 3-phosphate + acyl carrier protein  (cytosol)
   Genes: SFHG_RS07920 and SFHG_RS05040

96. 1-hexadecanoyl-sn-glycerol 3-phosphate O-acyltransferase (n-C16:0) (AGPAT160), EC 2.3.1.51
   1-hexadecanoyl-sn-glycerol 3-phosphate + Palmitoyl-ACP (n-C16:0ACP) → acyl carrier protein + 1,2-dihexadecanoyl-sn-glycerol 3-phosphate  (cytosol)
   Genes: SFHG_RS07945

97. glycerol-3-phosphate acyltransferase (C16:1) (G3PAT161), EC 2.3.1.15
   Glycerol 3-phosphate + cis-hexadec-9-enoyl-[acyl-carrier protein] (n-C16:1) → 1-hexadec-9-enoyl-sn-glycerol 3-phosphate + acyl carrier protein  (cytosol)
   Genes: SFHG_RS05040 and SFHG_RS07920

98. 1-hexadec-7-enoyl-sn-glycerol 3-phosphate O-acyltransferase (n-C16:1) (AGPAT161), EC 2.3.1.51
   1-hexadec-9-enoyl-sn-glycerol 3-phosphate + cis-hexadec-9-enoyl-[acyl-carrier protein] (n-C16:1) → 1,2-dihexadec-9-enoyl-sn-glycerol 3-phosphate + acyl carrier protein  (cytosol)
   Genes: SFHG_RS07945

99. glycerol-3-phosphate acyltransferase (C18:0) (G3PAT180), EC 2.3.1.15
   Glycerol 3-phosphate + Octadecanoyl-ACP (n-C18:0ACP) → 1-octadecanoyl-sn-glycerol 3-phosphate + acyl carrier protein  (cytosol)
   Genes: SFHG_RS05040 and SFHG_RS07920

100. 1-octadecanoyl-sn-glycerol 3-phosphate O-acyltransferase (n-C18:0) (AGPAT180), EC 2.3.1.51
   Octadecanoyl-ACP (n-C18:0ACP) + 1-octadecanoyl-sn-glycerol 3-phosphate → acyl carrier protein + 1,2-dioctadecanoyl-sn-glycerol 3-phosphate  (cytosol)
   Genes: SFHG_RS07945

101. glycerol-3-phosphate acyltransferase (C18:1) (G3PAT181), EC 2.3.1.15
   Glycerol 3-phosphate + cis-octadec-11-enoyl-[acyl-carrier protein] (n-C18:1) → 1-octadec-11-enoyl-sn-glycerol 3-phosphate + acyl carrier protein  (cytosol)
   Genes: SFHG_RS05040 and SFHG_RS07920

102. 1-octadec-7-enoyl-sn-glycerol 3-phosphate O-acyltransferase (n-C18:1) (AGPAT181), EC 2.3.1.51
   1-octadec-11-enoyl-sn-glycerol 3-phosphate + cis-octadec-11-enoyl-[acyl-carrier protein] (n-C18:1) → 1,2-dioctadec-11-enoyl-sn-glycerol 3-phosphate + acyl carrier protein  (cytosol)
   Genes: SFHG_RS07945

103. Glycerol-3-Phosphate Dehydrogenase (NAD) (G3PD1), EC 1.1.1.94
   Glycerol 3-phosphate + NAD+ ⇌ Dihydroxyacetone phosphate + H+ + NADH  (cytosol)
   Genes: SFHG_RS07915

104. anteisopentadecanoyl-Diacylglycerol kinase (IAPDGK), EC 2.7.1.107
   1,2-Dianteisopentadecanoyl-sn-glycerol + ATP → ADP + H+ + 1,2-dianteisopentadecanoyl-sn-glycerol 3-phosphate (12-methyl-tetradecanoyl, anteiso-C15)  (cytosol)
   Genes: SFHG_RS04160

105. isohexadecanoyl-Diacylglycerol kinase (IHXDGK), EC 2.7.1.107
   1,2-Diisohexadecanoyl-sn-glycerol + ATP → ADP + H+ + 1,2-diisohexadecanoyl-sn-glycerol 3-phosphate (14-methyl-pentadecanoyl, iso-C16)  (cytosol)
   Genes: SFHG_RS04160

106. isopentadecanoyl-Diacylglycerol kinase (IPDGK), EC 2.7.1.107
   1,2-Diisopentadecanoyl-sn-glycerol + ATP → ADP + H+ + 1,2-diisopentadecanoyl-sn-glycerol 3-phosphate (13-methyl-tetradecanoyl, iso-C15)  (cytosol)
   Genes: SFHG_RS04160

107. isotetradecanoyl-Diacylglycerol kinase (ITDGK), EC 2.7.1.107
   1,2-Diisotetradecanoyl-sn-glycerol + ATP → ADP + H+ + 1,2-diisotetradecanoyl-sn-glycerol 3-phosphate (12-methyl-tridecanoyl, iso-C14)  (cytosol)
   Genes: SFHG_RS04160